One subsystem of Path2Models BMID000000141727, a genome-scale metabolic model of Escherichia coli O6:H1 (strain CFT073 / ATCC 700928 / UPEC): 18 reactions and 21 genes.
The model assigns no subsystems; reactions are grouped by the KEGG pathway of their KEGG reaction, so a group may be only a fragment of its pathway. Arrows are two-way because the pipeline did not curate directions.

reaction | equation | compartment | EC | gene rule | PMID
Biotinyl-5'-AMP:apo-[carboxylase] ligase (AMP-forming) | H(+) + AMP + Holo-[carboxylase] <-> biotinyl-5'-AMP + Apo-[carboxylase] | intracellular | 6.3.4.10, 6.3.4.11, 6.3.4.15, 6.3.4.9 | c4932 | -
biotin:CoA ligase (AMP-forming) | H(+) + ATP + biotin <-> diphosphate(3-) + biotinyl-5'-AMP | intracellular | 6.2.1.11, 6.3.4.10, 6.3.4.11, 6.3.4.15, 6.3.4.9 | c4932 | -
7,8-Diaminononanoate:carbon-dioxide cyclo-ligase | 3 H(+) + dethiobiotin(1-) + ADP + phosphate <-> 7,8-diaminononanoate cation + CO(2) + ATP | intracellular | 6.3.3.3 | c0858 or c1984 or MetaCyc_C1984_MONOMER or MetaCyc_C0858_MONOMER | -
6-Carboxyhexanoyl-CoA:L-alanine C-carboxyhexanoyltransferase (decarboxylating) | H(+) + L-alanine zwitterion + pimeloyl-CoA(5-) <-> 8-amino-7-oxononanoic acid zwitterion + CoA + CO(2) | intracellular | 2.3.1.47 | c0856 or c3715 or MetaCyc_C0856_MONOMER | -
S-Adenosyl-L-methionine:8-amino-7-oxononanoate aminotransferase | 8-amino-7-oxononanoic acid zwitterion + S-adenosyl-L-methionine <-> 7,8-diaminononanoate cation + S-adenosyl-4-methylthio-2-oxobutanoate | intracellular | 2.6.1.62 | c0853 or MetaCyc_C0853_MONOMER | -
RXN-11484.c | 8-amino-7-oxononanoic acid zwitterion + CO(2) + holo-[acyl-carrier protein] <-> Pimelyl-[acyl-carrier protein] + L-alanine zwitterion | intracellular | 2.3.1.47 | c0856 or c3715 | -
pimelyl-[acyl-carrier protein] methyl ester hydrolase | Pimelyl-[acyl-carrier protein] + methanol <-> Pimelyl-[acyl-carrier protein] methyl ester + H2O | intracellular | 3.1.1.85 | c4189 | -
pimelyl-[acyl-carrier protein]-methyl-ester:NADP+ oxidoreductase | H(+) + NADPH + Enoylpimeloyl-[acp] methyl ester <-> Pimelyl-[acyl-carrier protein] methyl ester + NADP(+) | intracellular | 1.3.1.10 | c1759 | -
3-hydroxyglutaryl-[acp]-methyl-ester:NADP+ oxidoreductase | H(+) + NADPH + 3-Ketoglutaryl-[acp] methyl ester <-> NADP(+) + 3-Hydroxyglutaryl-[acp] methyl ester | intracellular | 1.1.1.100 | c1187 | -
3-hydroxyglutaryl-[acp]-methyl-ester hydro-lyase | H2O + Enoylglutaryl-[acp] methyl ester <-> 3-Hydroxyglutaryl-[acp] methyl ester | intracellular | 4.2.1.59 | c0217 | -
glutaryl-[acp]-methyl-ester:NADP+ oxidoreductase | H(+) + NADPH + Enoylglutaryl-[acp] methyl ester <-> NADP(+) + Glutaryl-[acp] methyl ester | intracellular | 1.3.1.10 | c1759 | -
glutaryl-[acp]-methyl-ester:malonyl-[acyl-carrier protein] C-acyltransferase (decarboxylating) | CO(2) + holo-[acyl-carrier protein] + 3-Ketopimeloyl-[acp] methyl ester <-> carboxyacetyl-[acyl-carrier protein] + Glutaryl-[acp] methyl ester | intracellular | 2.3.1.179, 2.3.1.41 | c1189 or c2869 or c1186 or c1365 | -
S-adenosyl-L-methionine:malonyl-CoA O-methyltransferase | H(+) + S-adenosyl-L-homocysteine + Malonyl-[acp] methyl ester <-> S-adenosyl-L-methionine + carboxyacetyl-[acyl-carrier protein] | intracellular | 2.1.1.197 | c0857 | -
dethiobiotin:sulfur sulfurtransferase | 2 H(+) + dethiobiotin(1-) + 2 S-adenosyl-L-methionine + 2 e(-) + a sulfur acceptor <-> biotin + 2 5'-deoxyadenosine + 2 L-methionine zwitterion | intracellular | 2.8.1.6 | c0855 | -
Biotin sulfoxide reductase | H2O + biotin + NADP(+) <-> H(+) + biotinate sulfoxide + NADPH | intracellular | 1.-.-.- | c4369 | -
malonyl-[acyl-carrier protein]-methyl-ester:malonyl-[acyl-carrier protein] C-acyltransferase | CO(2) + holo-[acyl-carrier protein] + 3-Ketoglutaryl-[acp] methyl ester <-> carboxyacetyl-[acyl-carrier protein] + Malonyl-[acp] methyl ester | intracellular | 2.3.1.179, 2.3.1.41 | c1189 or c2869 or c1186 or c1365 | -
3-hydroxypimeloyl-[acp]-methyl-ester:NADP+ oxidoreductase | H(+) + NADPH + 3-Ketopimeloyl-[acp] methyl ester <-> NADP(+) + 3-Hydroxypimeloyl-[acp] methyl ester | intracellular | 1.1.1.100 | c1187 | -
3-hydroxypimeloyl-[acp]-methyl-ester hydro-lyase | H2O + Enoylpimeloyl-[acp] methyl ester <-> 3-Hydroxypimeloyl-[acp] methyl ester | intracellular | 4.2.1.59 | c0217 | -

Genes: c4932, c0855, c0858, c1984, MetaCyc_C1984_MONOMER, MetaCyc_C0858_MONOMER, c0853, MetaCyc_C0853_MONOMER, c0856, c3715, MetaCyc_C0856_MONOMER, c4189, c0857, c1187, c0217, c1759, c1189, c2869, c1186, c1365, c4369

Subsystem: Biotin metabolism